Galactose metabolism in Aeromonas hydrophila subsp. hydrophila ATCC 7966
Subsystem of KBase model GCF_000014805.1, a genome-scale metabolic model of Aeromonas hydrophila subsp. hydrophila ATCC 7966. It holds 9 reactions and 8 genes.
The model file names no subsystems; reactions are grouped by the subsystem or pathway that their identifiers have in BiGG, VMH, KEGG or MetaCyc, so a group may be only a fragment of its pathway.

- ATP + D-Tagatose 6-phosphate ⇌ ADP + H+ + D-Tagatose 1,6-biphosphate in the cytosol. ATP:D-tagatose-6-phosphate 1-phosphotransferase (EC 2.7.1.11, 2.7.1.144, 2.7.1.56), encoded by pfkB [AHA_2347] or pfkA [AHA_2383].
- D-Tagatose 1,6-biphosphate ⇌ Glycerone-phosphate + Glyceraldehyde3-phosphate in the cytosol. D-tagatose 1,6-bisphosphate D-glyceraldehyde-3-phosphate-lyase (glycerone-phosphate-forming) (EC 4.1.2.40), encoded by AHA_RS04060 [AHA_0805].
- UDP-glucose ⇌ UDP-galactose in the cytosol. UDPglucose 4-epimerase (EC 5.1.3.2), encoded by galE [AHA_1113] and galE [AHA_4103] and AHA_RS14625 [AHA_2893].
- UTP + D-Galactose 1-phosphate ⇌ PPi + UDP-galactose in the cytosol. UTP:alpha-D-galactose-1-phosphate uridylyltransferase (EC 2.7.7.10), encoded by AHA_RS20730 [AHA_4104].
- H2O + Stachyose → Galactose + Melitose in the cytosol. a-galactosidase (stachyose) (EC 3.2.1.22), encoded by AHA_RS09575 [AHA_1897].
- H2O + Melibiose ⇌ D-Glucose + Galactose in the cytosol. melibiose galactohydrolase (EC 3.2.1.22), encoded by AHA_RS09575 [AHA_1897].
- ATP + Galactose ⇌ ADP + H+ + D-Galactose 1-phosphate in the cytosol. ATP:D-galactose 1-phosphotransferase (EC 2.7.1.6), encoded by galK [AHA_4105].
- H2O + Melitose → Sucrose + Galactose in the cytosol. Raffinose galactohydrolase (EC 3.2.1.22), encoded by AHA_RS09575 [AHA_1897].
- H2O + Manninotriose → Galactose + Melibiose in the cytosol. rxn03838 (EC 3.2.1.22), encoded by AHA_RS09575 [AHA_1897].

Genes: pfkB, pfkA, galE, AHA_RS14625, AHA_RS04060, AHA_RS09575, AHA_RS20730, galK